# Carbon fixation in photosynthetic organisms - Francisella philomiragia GA01-2801
KEGG pathway fpj00710
Organism: Francisella philomiragia GA01-2801 (Prokaryotes > Bacteria > other Gammaproteobacteria > Francisella)
Genes are placed on KEGG's reference pathway by orthology. The organism may not use every step.
Class: Metabolism > Energy metabolism

## CAM (Crassulacean acid metabolism), dark (module M00168, complete in this genome)
(1) Phosphoenolpyruvate + CO2 => Oxaloacetate. Orthophosphate + Oxaloacetate <=> H2O + Phosphoenolpyruvate + CO2 (R00345, EC 4.1.1.31). Catalysed by phosphoenolpyruvate carboxylase: LA02_228.
(2) Oxaloacetate => (S)-Malate. (S)-Malate + NAD+ <=> Oxaloacetate + NADH + H+ (R00342, EC 1.1.1.37). Catalysed by malate dehydrogenase: mdh (LA02_1316).

## Reductive pentose phosphate cycle (Calvin cycle) (module M00165, partly present)
(1) CO2 + D-Ribulose 1,5-bisphosphate => 3-Phospho-D-glycerate. Reaction R00024. No gene is listed for this step.
(2) 3-Phospho-D-glycerate => 3-Phospho-D-glyceroyl phosphate. ATP + 3-Phospho-D-glycerate <=> ADP + 3-Phospho-D-glyceroyl phosphate (R01512, EC 2.7.2.3). Catalysed by phosphoglycerate kinase: LA02_1028.
(3) 3-Phospho-D-glyceroyl phosphate => D-Glyceraldehyde 3-phosphate. D-Glyceraldehyde 3-phosphate + Orthophosphate + NAD+ <=> 3-Phospho-D-glyceroyl phosphate + NADH + H+ (R01061, EC 1.2.1.12). Catalysed by glyceraldehyde 3-phosphate dehydrogenase (phosphorylating): gap (LA02_1027).
(4) D-Glyceraldehyde 3-phosphate <=> Glycerone phosphate (R01015, EC 5.3.1.1). Catalysed by triosephosphate isomerase (TIM): tpiA (LA02_274).
(5) D-Glyceraldehyde 3-phosphate + Glycerone phosphate => D-Fructose 1,6-bisphosphate. D-Fructose 1,6-bisphosphate <=> Glycerone phosphate + D-Glyceraldehyde 3-phosphate (R01068, EC 4.1.2.13). Catalysed by fructose-bisphosphate aldolase, class II: fba (LA02_1030).
(6) D-Fructose 1,6-bisphosphate => D-Fructose 6-phosphate. Reaction R00762. No gene is listed for this step.
(7) D-Fructose 6-phosphate + D-Glyceraldehyde 3-phosphate <=> D-Erythrose 4-phosphate + D-Xylulose 5-phosphate (R01067, EC 2.2.1.1). Catalysed by transketolase: tkt (LA02_1026).
(8) D-Erythrose 4-phosphate + Glycerone phosphate => Sedoheptulose 1,7-bisphosphate. Sedoheptulose 1,7-bisphosphate <=> Glycerone phosphate + D-Erythrose 4-phosphate (R01829, EC 4.1.2.13). Catalysed by fructose-bisphosphate aldolase, class II: fba.
(9) From the product of step 7: D-Erythrose 4-phosphate + D-Fructose 6-phosphate => Sedoheptulose 7-phosphate + D-Glyceraldehyde 3-phosphate. Sedoheptulose 7-phosphate + D-Glyceraldehyde 3-phosphate <=> D-Erythrose 4-phosphate + D-Fructose 6-phosphate (R08575, EC 2.2.1.2). Catalysed by transaldolase: tal (LA02_1377).
(10) From the product of step 8: Sedoheptulose 1,7-bisphosphate => Sedoheptulose 7-phosphate. Reaction R01845. No gene is listed for this step.
(11) Sedoheptulose 7-phosphate + D-Glyceraldehyde 3-phosphate <=> D-Ribose 5-phosphate + D-Xylulose 5-phosphate (R01641, EC 2.2.1.1). Catalysed by transketolase: tkt.
(12) D-Ribose 5-phosphate <=> D-Ribulose 5-phosphate (R01056, EC 5.3.1.6). Catalysed by ribose 5-phosphate isomerase A: rpiA (LA02_1194).
(13) From the product of step 11: D-Xylulose 5-phosphate => D-Ribulose 5-phosphate. D-Ribulose 5-phosphate <=> D-Xylulose 5-phosphate (R01529, EC 5.1.3.1). Catalysed by ribulose-phosphate 3-epimerase: rpe (LA02_1148).
(14) D-Ribulose 5-phosphate => D-Ribulose 1,5-bisphosphate. Reaction R01523. No gene is listed for this step.

## Further reactions
Pyruvate => Phosphoenolpyruvate. ATP + Pyruvate + Orthophosphate <=> AMP + Phosphoenolpyruvate + Diphosphate (R00206, EC 2.7.9.1). Catalysed by pyruvate, orthophosphate dikinase: ppdK (LA02_508).
Oxaloacetate => Phosphoenolpyruvate. ATP + Oxaloacetate <=> ADP + Phosphoenolpyruvate + CO2 (R00341, EC 4.1.1.49). Catalysed by phosphoenolpyruvate carboxykinase (ATP): LA02_1909.

## Modules complete in this genome
CAM (Crassulacean acid metabolism), dark (M00168)
